One subsystem of Path2Models BMID000000140866, a genome-scale metabolic model of Calditerrivibrio nitroreducens (strain DSM 19672 / NBRC 101217 / Yu37-1): 12 reactions and 16 genes.
The model assigns no subsystems; reactions are grouped by the KEGG pathway of their KEGG reaction, so a group may be only a fragment of its pathway. Arrows are two-way because the pipeline did not curate directions.

reaction | equation | compartment | EC | gene rule | PMID
Acetyl-CoA:acetyl-CoA C-acetyltransferase | CoA + acetoacetyl-CoA(4-) ⇌ 2 acetyl-CoA(4-) | intracellular | 2.3.1.16, 2.3.1.9 | Calni_1354 | -
Acetyl-CoA:carbon-dioxide ligase (ADP-forming) | H(+) + malonyl-CoA(5-) + ADP + phosphate ⇌ acetyl-CoA(4-) + ATP + bicarbonate | intracellular | 6.4.1.2 | Calni_0050 or Calni_0234 or Calni_0235 or Calni_0565 or Calni_1067 | -
Propanoyl-CoA:carbon-dioxide ligase (ADP-forming) | H(+) + (S)-methylmalonyl-CoA(5-) + ADP + phosphate ⇌ ATP + bicarbonate + propionyl-CoA(4-) | intracellular | 6.4.1.3 | Calni_0564 | -
propanoyl-CoA:phosphate propanoyltransferase | CoA + propanoyl phosphate ⇌ propionyl-CoA(4-) + phosphate | intracellular | 2.3.1.8, 2.3.1.n10 | Calni_0766 | -
Propionyladenylate:CoA propionyltransferase | H(+) + AMP + propionyl-CoA(4-) ⇌ CoA + propanoyl-AMP(1-) | intracellular | 6.2.1.1, 6.2.1.17 | Calni_0290 or Calni_0865 | -
ATP:propanoate adenylyltransferase | H(+) + ATP + propionate ⇌ diphosphate(3-) + propanoyl-AMP(1-) | intracellular | 2.8.3.1, 6.2.1.1, 6.2.1.17 | Calni_0290 or Calni_0865 | -
(2S,3R)-3-Hydroxybutane-1,2,3-tricarboxylate hydro-lyase | (2S,3R)-3-hydroxybutane-1,2,3-tricarboxylate ⇌ (Z)-but-2-ene-1,2,3-tricarboxylate + H2O | intracellular | 4.2.1.99 | Calni_0986 | -
ATP:propanoate phosphotransferase | ATP + propionate ⇌ propanoyl phosphate + ADP | intracellular | 2.7.2.1, 2.7.2.15 | Calni_0765 | -
Succinate:CoA ligase (ADP-forming) | ADP + phosphate + succinyl-CoA(5-) ⇌ CoA + succinate(2-) + ATP | intracellular | 6.2.1.4, 6.2.1.5 | Calni_0353 or Calni_0354 | -
Succinate:CoA ligase (GDP-forming) | H(+) + CoA + succinate(2-) + GTP ⇌ GDP(2-) + phosphate + succinyl-CoA(5-) | intracellular | 6.2.1.4 | Calni_0353 or Calni_0354 | -
(R)-Methylmalonyl-CoA CoA-carbonylmutase | succinyl-CoA(5-) ⇌ (R)-methylmalonyl-CoA(5-) | intracellular | 5.4.99.2 | Calni_0567 | -
Methylmalonyl-CoA epimerase | (R)-methylmalonyl-CoA(5-) ⇌ (S)-methylmalonyl-CoA(5-) | intracellular | 5.1.99.1 | Calni_1046 | -

Genes: Calni_0353, Calni_0354, Calni_1354, Calni_0567, Calni_1046, Calni_0564, Calni_0050, Calni_0234, Calni_0235, Calni_0565, Calni_1067, Calni_0766, Calni_0986, Calni_0290, Calni_0865, Calni_0765

Subsystem: Propanoate metabolism